Transport in Streptococcus sp. FDAARGOS_520
Subsystem of 2420308.3 (emmamglass/PATHGENN), a genome-scale metabolic model of Streptococcus sp. FDAARGOS_520. It holds 24 reactions.
The model file names no subsystems; reactions are grouped by the subsystem or pathway that their identifiers have in BiGG, VMH, KEGG or MetaCyc, so a group may be only a fragment of its pathway.

1. Potassium uptake, EC 1.A.1.-.-
   K+ [extracellular] => K+ [cytosol]

2. L-histidine transport via diffusion (extracellular to periplasm)
   L-Histidine [extracellular] => L-Histidine [cytosol]

3. L-tyrosine transport via diffusion (extracellular to periplasm)
   L-Tyrosine [extracellular] => L-Tyrosine [cytosol]

4. glycine transport in via sodium symport (periplasm)
   Glycine [extracellular] + Na+ [extracellular] => Na+ [cytosol] + Glycine [cytosol]

5. L-cysteine transport via diffusion (extracellular to periplasm)
   L-Cysteine [extracellular] => L-Cysteine [cytosol]

6. tryptophan uptake
   L-Tryptophan [extracellular] => L-Tryptophan [cytosol]

7. glucose transport via diffusion (extracellular to periplasm)
   D-Glucose [extracellular] => D-Glucose [cytosol]

8. manganese transport in via permease (no H+)
   Mn2+ [extracellular] => Mn2+ [cytosol]

9. calcium (Ca+2) transport via diffusion (extracellular to periplasm)
   Ca2+ [extracellular] => Ca2+ [cytosol]

10. L-proline transport via diffusion (extracellular to periplasm)
   L-Proline [extracellular] => L-Proline [cytosol]

11. L-serine transport via diffusion (extracellular to periplasm)
   L-Serine [extracellular] => L-Serine [cytosol]

12. L-isoleucine transport via diffusion (extracellular to periplasm)
   L-Isoleucine [extracellular] => L-Isoleucine [cytosol]

13. chloride (Cl-1) transport via diffusion (extracellular to periplasm)
   Cl- [extracellular] => Cl- [cytosol]

14. magnesium transport in/out via permease (no H+), EC 1.A.35.-.-
   Mg [extracellular] => Mg [cytosol]

15. L-leucine transport via diffusion (extracellular to periplasm)
   L-Leucine [extracellular] => L-Leucine [cytosol]

16. L-methionine transport via diffusion (extracellular to periplasm)
   L-Methionine [extracellular] => L-Methionine [cytosol]

17. L-phenylalanine transport via diffusion (extracellular to periplasm)
   L-Phenylalanine [extracellular] => L-Phenylalanine [cytosol]

18. L-threonine transport via diffusion (extracellular to periplasm)
   L-Threonine [extracellular] => L-Threonine [cytosol]

19. aspartate-glutamate peroxisomal shuttle
   L-Glutamate [extracellular] + L-Aspartate [extracellular] => L-Glutamate [cytosol] + L-Aspartate [cytosol]

20. L-lysine transport via diffusion (extracellular to periplasm)
   L-Lysine [extracellular] => L-Lysine [cytosol]

21. sodium independent glutamine/arginine exchange
   L-Arginine [extracellular] + L-Glutamine [extracellular] => L-Arginine [cytosol] + L-Glutamine [cytosol]

22. Trans-Rxnbwi-115362.Ce.Maizeexp.Asn_Asn
   L-Asparagine [extracellular] => L-Asparagine [cytosol]

23. Trans-Rxnbwi-115362.Ce.Maizeexp.Val_Val
   L-Valine [extracellular] => L-Valine [cytosol]

24. cobalt (Co+2) transport via diffusion (extracellular to periplasm)
   Co2+ [extracellular] => Co2+ [cytosol]